KBase model GCF_000012425.1: Nicotinate and nicotinamide metabolism
Organism: Dechloromonas aromatica RCB
9 reactions and 12 genes.
The model file names no subsystems; reactions are grouped by the subsystem or pathway that their identifiers have in BiGG, VMH, KEGG or MetaCyc, so a group may be only a fragment of its pathway.

- NAD + NADPH <-> NADH + NADP in the cytosol. NADPH:NAD+ oxidoreductase (B-specific) (EC 1.6.1.1, 1.6.1.2, 1.6.1.3), encoded by (DARO_RS07745 and DARO_RS15975 and DARO_RS07740 and DARO_RS15980) or (DARO_RS15985 and DARO_RS07750).
- ATP + NAD <-> NADP + ADP + H+ in the cytosol. ATP:NAD+ 2'-phosphotransferase (EC 2.7.1.23), encoded by DARO_RS04855.
- O2 + L-Aspartate -> H2O2 + H+ + Iminoaspartate in the cytosol. L-aspartate:oxygen oxidoreductase (EC 1.4.3.16), encoded by DARO_RS10410.
- Glycerone-phosphate + Iminoaspartate -> 2 H2O + Phosphate + Quinolinate in the cytosol. glycerone phosphate:iminosuccinate alkyltransferase (cyclizing) (EC 2.5.1.72), encoded by DARO_RS19225.
- H+ + PRPP + Quinolinate -> CO2 + PPi + Nicotinate ribonucleotide in the cytosol. Nicotinate-nucleotide:pyrophosphate phosphoribosyltransferase (carboxylating) (EC 2.4.2.19), encoded by DARO_RS12265.
- ATP + Nicotinate ribonucleotide <-> PPi + Deamido-NAD in the cytosol. ATP:nicotinamide-nucleotide adenylyltransferase (EC 2.7.7.1, 2.7.7.18), encoded by DARO_RS00905.
- H2O + ATP + L-Glutamine + Deamido-NAD -> NAD + PPi + AMP + L-Glutamate + 2 H+ in the cytosol. Deamido-NAD+:L-glutamine amido-ligase (AMP-forming) (EC 6.3.5.1), encoded by DARO_RS06685.
- ATP + NH3 + Deamido-NAD -> NAD + PPi + AMP + 2 H+ in the cytosol. deamido-NAD+:ammonia ligase (AMP-forming) (EC 6.3.1.5, 6.3.5.1), encoded by DARO_RS06685.
- PRPP + Niacin -> PPi + Nicotinate ribonucleotide in the cytosol. Nicotinate D-ribonucleotide:diphosphate phosphoribosyltransferase (EC 2.4.2.11), no gene assigned.